# Cardiolipin Biosynthesis CL(18:0/20:4(5Z,8Z,11Z,14Z)/20:3(11Z,14Z,17Z)/16:1(9Z)) (SMP0249828)

Organism: Homo sapiens
Category: Metabolite Pathway / Metabolic

## Description
Cardiolipin (CL) is an important component of the inner mitochondrial membrane where it constitutes about 20% of the total lipid composition. It is essential for the optimal function of numerous enzymes that are involved in mitochondrial energy metabolism (Wikipedia). Cardiolipin biosynthesis occurs mainly in the mitochondria, but there also exists an alternative synthesis route for CDP-diacylglycerol that takes place in the endoplasmic reticulum. This second route may supplement this pathway. All membrane-localized enzymes are coloured dark green in the image. First, dihydroxyacetone phosphate (or glycerone phosphate) from glycolysis is used by the cytosolic enzyme glycerol-3-phosphate dehydrogenase [NAD(+)] to synthesize sn-glycerol 3-phosphate. Second, the mitochondrial outer membrane enzyme glycerol-3-phosphate acyltransferase esterifies an acyl-group to the sn-1 position of sn-glycerol 3-phosphate to form 1-acyl-sn-glycerol 3-phosphate (lysophosphatidic acid or LPA). Third, the enzyme 1-acyl-sn-glycerol-3-phosphate acyltransferase converts LPA into phosphatidic acid (PA or 1,2-diacyl-sn-glycerol 3-phosphate) by esterifying an acyl-group to the sn-2 position of the glycerol backbone. PA is then transferred to the inner mitochondrial membrane to continue cardiolipin synthesis. Fourth, magnesium-dependent phosphatidate cytidylyltransferase catalyzes the conversion of PA into CDP-diacylglycerol. Fifth, CDP-diacylglycerol--glycerol-3-phosphate 3-phosphatidyltransferase synthesizes phosphatidylglycerophosphate (PGP). Sixth, phosphatidylglycerophosphatase and protein-tyrosine phosphatase dephosphorylates PGP to form phosphatidylglycerol (PG). Last, cardiolipin synthase catalyzes the synthesis of cardiolipin by transferring a phosphatidyl group from a second CDP-diacylglycerol to PG. It requires a divalent metal cation cofactor.

## Reactions among these elements
1. Dihydroxyacetone phosphate + NADH => Glycerol 3-phosphate + NAD; enzyme: Glycerol-3-phosphate dehydrogenase [NAD(+)], cytoplasmic (GPD1)
2. LysoPA(18:0/0:0) + Arachidonyl-CoA => PA(18:0/20:4(5Z,8Z,11Z,14Z)) + Coenzyme A; enzyme: 1-Acyl-sn-glycerol-3-phosphate acyltransferase epsilon (AGPAT5)
3. Cytidine triphosphate + PA(18:0/20:4(5Z,8Z,11Z,14Z)) => Pyrophosphate + CDP-DG(18:0/20:4(5Z,8Z,11Z,14Z)); enzyme: Phosphatidate cytidylyltransferase 2 (CDS2)
4. CDP-DG(18:0/20:4(5Z,8Z,11Z,14Z)) + Glycerol 3-phosphate => PGP(18:0/20:4(5Z,8Z,11Z,14Z)) + Cytidine monophosphate; enzyme: CDP-diacylglycerol--glycerol-3-phosphate 3-phosphatidyltransferase, mitochondrial (PGS1)

## Proteins
Glycerol-3-phosphate dehydrogenase [NAD(+)], cytoplasmic (GPD1, P21695); 1-Acyl-sn-glycerol-3-phosphate acyltransferase epsilon (AGPAT5, Q9NUQ2); Phosphatidate cytidylyltransferase 2 (CDS2, O95674); CDP-diacylglycerol--glycerol-3-phosphate 3-phosphatidyltransferase, mitochondrial (PGS1, Q32NB8); Phosphatidylglycerophosphatase and protein-tyrosine phosphatase 1 (PTPMT1, Q8WUK0); Cardiolipin synthase (CRLS1, Q9UJA2); Glycerol-3-phosphate acyltransferase

## Genes in the diagram
GPAM

## Metabolites
Arachidonyl-CoA; CDP-DG(18:0/20:4(5Z,8Z,11Z,14Z)); Coenzyme A; Cytidine monophosphate; Cytidine triphosphate; Dihydroxyacetone phosphate; Glycerol 3-phosphate; Heptadecanoyl-CoA; Hydrogen Ion; LysoPA(18:0/0:0); NAD; NADH; PA(18:0/20:4(5Z,8Z,11Z,14Z)); PG(16:0/16:0); PGP(18:0/20:4(5Z,8Z,11Z,14Z)); Phosphate; Pyrophosphate; Water

## References
PMID 16678169, PMID 21173190, PMID 22409430, PMID 16460752, PMID 24549054, PMID 7772607, PMID 14702039, PMID 17974005